A KEGG organism pathway
Organism: Shewanella sp. Pdp11 (Prokaryotes > Bacteria > other Gammaproteobacteria > Shewanella)
Projected from a reference pathway through KEGG orthologs, so not all of it need apply to this organism.
Only part of this genome's gene assignments is listed here.

Reactions:
  D-Glucose 1-phosphate => ADP-glucose. ATP + D-Glucose 1-phosphate <=> Diphosphate + ADP-glucose (R00948, EC 2.7.7.27). Catalysed by glucose-1-phosphate adenylyltransferase: glgC (AYJ58_17525).
  D-Fructose => D-Fructose 6-phosphate. ATP + D-Fructose <=> ADP + D-Fructose 6-phosphate (R00760, EC 2.7.1.4). Catalysed by fructokinase: AYJ58_08525.

Name of this pathway: Starch and sucrose metabolism - Shewanella sp. Pdp11
KEGG pathway shep00500
Class: Metabolism > Carbohydrate metabolism

Modules complete in this genome:
  Glycogen biosynthesis, glucose-1P => glycogen/starch (M00854)
